Purine catabolism in Escherichia coli DEC3A
Subsystem of AGORA2 Escherichia coli DEC3A, a genome-scale metabolic model of Escherichia coli DEC3A, version 2.01. It holds 16 reactions and 21 genes.

- 5-amino-1-(5-phospho-D-ribosyl)imidazole-4-carboxylate + H+ => 5-amino-1-(5-phospho-D-ribosyl)imidazole + CO2 in the cytosol. 5aizc decarboxylase (EC 4.1.1.21), encoded by (BD49_RS23895 and BD49_RS23900) or BD49_RS23895 or BD49_RS23900.
- 5-Hydroxyisourate + H2O <=> 5-Hydroxy-2-oxo-4-ureido-2,5-dihydro-1H-imidazole-5-carboxylate + H+ in the cytosol. 5-Hydroxyisourate amidohydrolase, encoded by BD49_RS18420 or WP_000126564.1.
- Adenosine + H2O + H+ => Inosine + Ammonium in the cytosol. Adenosine Deaminase (EC 3.5.4.4), encoded by WP_000567512.1 or BD49_RS15030.
- Inosine + phosphate <=> Hypoxanthine + alpha-D-Ribose 1-phosphate in the cytosol. Purine-Nucleoside Phosphorylase (Inosine) (EC 2.4.2.1, 2.4.2.15), encoded by BD49_RS01070 or WP_000224877.1.
- Deoxyinosine + phosphate <=> 2-Deoxy-D-ribose 1-phosphate + Hypoxanthine in the cytosol. Purine-Nucleoside Phosphorylase (Deoxyinosine) (EC 2.4.2.1, 2.4.2.4), encoded by BD49_RS01070 or WP_000224877.1.
- 2-deoxyadenosine + phosphate <=> 2-Deoxy-D-ribose 1-phosphate + Adenine in the cytosol. Purine-Nucleoside Phosphorylase (Deoxyadenosine) (EC 2.4.2.1), encoded by BD49_RS01070 or WP_000224877.1.
- Deoxyguanosine + phosphate <=> 2-Deoxy-D-ribose 1-phosphate + Guanine in the cytosol. Purine-Nucleoside Phosphorylase (Deoxyguanosine) (EC 2.4.2.1, 2.4.2.4), encoded by BD49_RS01070 or WP_000224877.1.
- Guanine + H2O + H+ => Ammonium + Xanthine in the cytosol. Guanine Deaminase (EC 3.5.4.3), encoded by (WP_000012247.1 or BD49_RS08240) or (BD49_RS15030 or WP_000567512.1).
- Diphosphate + Xanthosine 5-phosphate <=> 5-Phospho-alpha-D-ribose 1-diphosphate + Xanthine in the cytosol. Xanthine phosphoribosyltransferase, reversible (EC 2.4.2.22, 2.4.2.8), encoded by BD49_RS00385 or BD49_RS16465 or WP_001291990.1.
- H2O + NAD+ + Xanthine => H+ + NADH + Urate in the cytosol. Xanthine:NAD+ Oxidoreductase (EC 1.17.1.4), encoded by BD49_RS23670 or (BD49_RS08325 and BD49_RS08315 and BD49_RS08320).
- Guanosine + phosphate <=> Guanine + alpha-D-Ribose 1-phosphate in the cytosol. Purine-Nucleoside Phosphorylase (Guanosine) (EC 2.4.2.1, 2.4.2.15), encoded by BD49_RS01070 or WP_000224877.1.
- Nebularine + phosphate <=> Purine + alpha-D-Ribose 1-phosphate in the cytosol. Purine nucleoside:orthophosphate ribosyltransferase, encoded by WP_000224877.1.
- Adenosine + H2O => Adenine + D-ribose in the cytosol. adenosine hydrolase (EC 3.2.2.8), encoded by BD49_RS11465 or BD49_RS00850.
- H2O + IMP => Inosine + phosphate in the cytosol. 5-Nucleotidase (IMP) (EC 3.1.3.5, 3.1.3.99), encoded by BD49_RS22665.
- NAD+ + (-)-Ureidoglycolate => H+ + NADH + Oxalureate in the cytosol. ureidoglycolate dehydrogenase (EC 1.1.1.154), encoded by BD49_RS23870 or BD49_RS23870.
- NADP+ + (-)-Ureidoglycolate <=> H+ + NADPH + Oxalureate in the cytosol. (S)-urdglyc[c]:nad[c]P+ oxidoreductase (EC 1.1.1.154), encoded by BD49_RS23870 or BD49_RS23870.

Genes: BD49_RS23895, BD49_RS23900, BD49_RS18420, WP_000126564.1, WP_000567512.1, BD49_RS15030, BD49_RS11465, BD49_RS00850, WP_000012247.1, BD49_RS08240, BD49_RS22665, WP_000224877.1, BD49_RS01070, BD49_RS23870, BD49_RS00385, BD49_RS16465, WP_001291990.1, BD49_RS23670, BD49_RS08325, BD49_RS08315, BD49_RS08320